Reactions with no subsystem in Thermotoga profunda AZM34c06 (part 2 of 2)
Subsystem of KBase model GCF_000828675.1, a genome-scale metabolic model of Thermotoga profunda AZM34c06. It holds 182 reactions and 145 genes.

- 6-methyl-3-hydroxy-octanoyl-ACP -> H2O + 6-methyl-trans-oct-2-enoyl-ACP in the cytosol. 6-methyl-3-hydroxy-octanoyl-ACP hydro-lyase (EC 4.2.1.0), no gene assigned.
- NADH + H+ + 6-methyl-trans-oct-2-enoyl-ACP -> NAD + 6-methyl-octanoyl-ACP in the cytosol. 6-methyl-trans-oct-2-enoyl-ACP:NAD+ oxidoreductase (A-specific) (EC 1.3.1.0), no gene assigned.
- Malonyl-acyl-carrierprotein- + 6-methyl-octanoyl-ACP -> CO2 + ACP + 8-methyl-3-oxo-decanoyl-ACP in the cytosol. 6-methyl-octanoyl-ACP:malonyl-[acyl-carrier-protein] C-acyltransferase (decarboxylating) (EC 2.3.1.0), encoded by TSP02S_RS05340 and TSP02S_RS09460 and TSP02S_RS05405.
- NADPH + H+ + 8-methyl-3-oxo-decanoyl-ACP <-> NADP + 8-methyl-3-hydroxy-decanoyl-ACP in the cytosol. 8-methyl-3-oxo-decanoyl-ACP:NADP+ oxidoreductase (EC 1.1.1.0), encoded by TSP02S_RS05375.
- 8-methyl-3-hydroxy-decanoyl-ACP -> H2O + 8-methyl-trans-dec-2-enoyl-ACP in the cytosol. 8-methyl-3-hydroxy-decanoyl-ACP hydro-lyase (EC 4.2.1.0), no gene assigned.
- NADH + H+ + 8-methyl-trans-dec-2-enoyl-ACP -> NAD + 8-methyl-decanoyl-ACP in the cytosol. 8-methyl-trans-dec-2-enoyl-ACP:NAD+ oxidoreductase (A-specific) (EC 1.3.1.0), no gene assigned.
- Malonyl-acyl-carrierprotein- + 8-methyl-decanoyl-ACP -> CO2 + ACP + 10-methyl-3-oxo-dodecanoyl-ACP in the cytosol. 8-methyl-decanoyl-ACP:malonyl-[acyl-carrier-protein] C-acyltransferase (decarboxylating) (EC 2.3.1.0), encoded by TSP02S_RS05340 and TSP02S_RS09460 and TSP02S_RS05405.
- NADPH + H+ + 10-methyl-3-oxo-dodecanoyl-ACP <-> NADP + 10-methyl-3-hydroxy-dodecanoyl-ACP in the cytosol. 10-methyl-3-oxo-dodecanoyl-ACP:NADP+ oxidoreductase (EC 1.1.1.0), encoded by TSP02S_RS05375.
- 10-methyl-3-hydroxy-dodecanoyl-ACP -> H2O + 10-methyl-trans-dodec-2-enoyl-ACP in the cytosol. 10-methyl-3-hydroxy-dodecanoyl-ACP hydro-lyase (EC 4.2.1.0), no gene assigned.
- NADH + H+ + 10-methyl-trans-dodec-2-enoyl-ACP -> NAD + 10-methyl-dodecanoyl-ACP in the cytosol. 10-methyl-trans-dodec-2-enoyl-ACP:NAD+ oxidoreductase (A-specific) (EC 1.3.1.0), no gene assigned.
- Malonyl-acyl-carrierprotein- + 10-methyl-dodecanoyl-ACP -> CO2 + ACP + 12-methyl-3-oxo-tetra-decanoyl-ACP in the cytosol. 10-methyl-dodecanoyl-ACP:malonyl-[acyl-carrier-protein] C-acyltransferase (decarboxylating) (EC 2.3.1.0), encoded by TSP02S_RS05340 and TSP02S_RS09460 and TSP02S_RS05405.
- NADPH + H+ + 12-methyl-3-oxo-tetra-decanoyl-ACP <-> NADP + 12-methyl-3-hydroxy-tetra-decanoyl-ACP in the cytosol. 12-methyl-3-oxo-tetra-decanoyl-ACP:NADP+ oxidoreductase (EC 1.1.1.0), encoded by TSP02S_RS05375.
- 12-methyl-3-hydroxy-tetra-decanoyl-ACP -> H2O + 12-methyl-trans-tetra-dec-2-enoyl-ACP in the cytosol. 12-methyl-3-hydroxy-tetra-decanoyl-ACP hydro-lyase (EC 4.2.1.0), no gene assigned.
- NADH + H+ + 12-methyl-trans-tetra-dec-2-enoyl-ACP -> NAD + 12-methyl-tetra-decanoyl-ACP in the cytosol. 12-methyl-trans-tetra-dec-2-enoyl-ACP:NAD+ oxidoreductase (A-specific) (EC 1.3.1.0), no gene assigned.
- Malonyl-acyl-carrierprotein- + 12-methyl-tetra-decanoyl-ACP -> CO2 + ACP + 14-methyl-3-oxo-hexa-decanoyl-ACP in the cytosol. 12-methyl-tetra-decanoyl-ACP:malonyl-[acyl-carrier-protein] C-acyltransferase (decarboxylating) (EC 2.3.1.0), encoded by TSP02S_RS05340 and TSP02S_RS09460 and TSP02S_RS05405.
- NADPH + H+ + 14-methyl-3-oxo-hexa-decanoyl-ACP <-> NADP + 14-methyl-3-hydroxy-hexa-decanoyl-ACP in the cytosol. 14-methyl-3-oxo-hexa-decanoyl-ACP:NADP+ oxidoreductase (EC 1.1.1.0), encoded by TSP02S_RS05375.
- 14-methyl-3-hydroxy-hexa-decanoyl-ACP -> H2O + 14-methyl-trans-hexa-dec-2-enoyl-ACP in the cytosol. 14-methyl-3-hydroxy-hexa-decanoyl-ACP hydro-lyase (EC 4.2.1.0), no gene assigned.
- NADH + H+ + 14-methyl-trans-hexa-dec-2-enoyl-ACP -> NAD + 14-methyl-hexa-decanoyl-ACP in the cytosol. 14-methyl-trans-hexa-dec-2-enoyl-ACP:NAD+ oxidoreductase (A-specific) (EC 1.3.1.0), no gene assigned.
- -> DNA replication in the cytosol. DNA replication, encoded by TSP02S_RS02220 and TSP02S_RS06795 and TSP02S_RS06640 and TSP02S_RS00935 and TSP02S_RS00005 and TSP02S_RS01760 and TSP02S_RS03730 and TSP02S_RS07000 and TSP02S_RS06995 and TSP02S_RS05285 and TSP02S_RS01320 and TSP02S_RS01950 and TSP02S_RS08330 and TSP02S_RS02415 and TSP02S_RS00850 and TSP02S_RS00265 and TSP02S_RS06715 and TSP02S_RS04295.
- H2O + gly-asp-L <-> Glycine + L-Aspartate in the cytosol. aminopeptidase (EC 3.4.13.18), encoded by TSP02S_RS08050 or (TSP02S_RS09350 and TSP02S_RS07170 and TSP02S_RS07035) or TSP02S_RS08590.
- H2O + Gly-Phe <-> Glycine + L-Phenylalanine in the cytosol. Gly-Phe aminopeptidase (EC 3.4.11.2), encoded by TSP02S_RS08050 or (TSP02S_RS09350 and TSP02S_RS07035 and TSP02S_RS07170) or TSP02S_RS08590.
- H2O + L-alanylglycine <-> Glycine + L-Alanine in the cytosol. aminopeptidase (EC 3.4.13.18), encoded by TSP02S_RS08050 or (TSP02S_RS09350 and TSP02S_RS07170 and TSP02S_RS07035) or TSP02S_RS08590.
- H2O + Gly-Tyr <-> Glycine + L-Tyrosine in the cytosol. Gly-Try aminopeptidase (EC 3.4.11.2), encoded by TSP02S_RS08050 or (TSP02S_RS09350 and TSP02S_RS07170 and TSP02S_RS07035) or TSP02S_RS08590.
- H2O + Gly-Gln <-> Glycine + L-Glutamine in the cytosol. aminopeptidase (EC 3.4.13.18), encoded by TSP02S_RS08050 or (TSP02S_RS09350 and TSP02S_RS07035 and TSP02S_RS07170) or TSP02S_RS08590.
- H2O + Gly-Cys <-> Glycine + L-Cysteine in the cytosol. Gly-Cys aminopeptidase (EC 3.4.11.2), encoded by TSP02S_RS08050 or (TSP02S_RS09350 and TSP02S_RS07170 and TSP02S_RS07035) or TSP02S_RS08590.
- H2O + gly-glu-L <-> L-Glutamate + Glycine in the cytosol. methionyl aminopeptidase, encoded by TSP02S_RS08050 or (TSP02S_RS09350 and TSP02S_RS07170 and TSP02S_RS07035) or TSP02S_RS08590.
- ATP + L-Glutamate + 10-Formyltetrahydrofolate -> ADP + Phosphate + H+ + 10-Formyl-THF-L-glutamate in the cytosol. 10-Formyltetrahydrofolate:L-glutamate ligase (ADP-forming) (EC 6.3.2.12, 6.3.2.17), encoded by TSP02S_RS00900.
- H2O + ala-L-glu-L <-> L-Glutamate + L-Alanine in the cytosol. methionyl aminopeptidase, encoded by TSP02S_RS08050 or (TSP02S_RS09350 and TSP02S_RS07170 and TSP02S_RS07035) or TSP02S_RS08590.
- 2-Oxoglutarate + 4-Hydroxy-L-glutamate <-> L-Glutamate + 4-Hydroxy-2-oxoglutarate in the cytosol. 4-Hydroxy-L-glutamate:2-oxoglutarate aminotransferase (EC 2.6.1.23), encoded by TSP02S_RS01995 and TSP02S_RS08415.
- H2O + ala-L-Thr-L <-> L-Alanine + L-Threonine in the cytosol. methionyl aminopeptidase, encoded by TSP02S_RS08050 or (TSP02S_RS09350 and TSP02S_RS07035 and TSP02S_RS07170) or TSP02S_RS08590.
- H2O + Ala-Gln <-> L-Alanine + L-Glutamine in the cytosol. aminopeptidase (EC 3.4.13.18), encoded by TSP02S_RS08050 or (TSP02S_RS09350 and TSP02S_RS07170 and TSP02S_RS07035) or TSP02S_RS08590.
- H2O + ala-L-asp-L <-> L-Alanine + L-Aspartate in the cytosol. aminopeptidase (EC 3.4.13.18), encoded by TSP02S_RS08050 or (TSP02S_RS09350 and TSP02S_RS07170 and TSP02S_RS07035) or TSP02S_RS08590.
- H2O + Ala-His <-> L-Alanine + L-Histidine in the cytosol. aminopeptidase (EC 3.4.13.18), encoded by TSP02S_RS08050 or (TSP02S_RS09350 and TSP02S_RS07170 and TSP02S_RS07035) or TSP02S_RS08590.
- H2O + H+ + met-L-ala-L <-> L-Alanine + L-Methionine in the cytosol. methionyl aminopeptidase, encoded by TSP02S_RS08050 or (TSP02S_RS09350 and TSP02S_RS07170 and TSP02S_RS07035) or TSP02S_RS08590.
- H2O + Gly-Met <-> Glycine + L-Methionine in the cytosol. aminopeptidase (EC 3.4.13.18), encoded by TSP02S_RS08050 or (TSP02S_RS09350 and TSP02S_RS07170 and TSP02S_RS07035) or TSP02S_RS08590.
- H2O + Gly-Leu <-> Glycine + L-Leucine in the cytosol. Gly-Leu aminopeptidase (EC 3.4.11.2), encoded by TSP02S_RS08050 or (TSP02S_RS09350 and TSP02S_RS07170 and TSP02S_RS07035) or TSP02S_RS08590.
- H2O + gly-asn-L <-> Glycine + L-Asparagine in the cytosol. methionyl aminopeptidase, encoded by TSP02S_RS08050 or (TSP02S_RS09350 and TSP02S_RS07170 and TSP02S_RS07035) or TSP02S_RS08590.
- L-Glutamine + Chorismate -> Pyruvate + L-Glutamate + H+ + ABEE in the cytosol. para-aminobenzoate synthetase component II, no gene assigned.
- CO2 + Acetyl-CoA + H+ + Reducedferredoxin <-> CoA + Pyruvate + Oxidizedferredoxin in the cytosol. pyruvate ferredoxin oxidoreductase (EC 1.2.7.1), encoded by TSP02S_RS04680 or TSP02S_RS04695 or TSP02S_RS04690 or TSP02S_RS04685.
- Malonyl-acyl-carrierprotein- + 4-methyl-pentanoyl-ACP -> CO2 + ACP + 6-methyl-3-oxo-heptanoyl-ACP in the cytosol. 4-methyl-pentanoyl-ACP:malonyl-[acyl-carrier-protein] C-acyltransferase (decarboxylating) (EC 2.3.1.0), encoded by TSP02S_RS05340 and TSP02S_RS09460 and TSP02S_RS05405.
- NADPH + H+ + 6-methyl-3-oxo-heptanoyl-ACP <-> NADP + 6-methyl-3-hydroxy-heptanoyl-ACP in the cytosol. 6-methyl-3-oxo-heptanoyl-ACP:NADP+ oxidoreductase (EC 1.1.1.0), encoded by TSP02S_RS05375.
- NAD + TTP <-> NADP + H+ + dTDP in the cytosol. NAD kinase (dTTP) (EC 2.7.1.23), encoded by TSP02S_RS05975.
- 24 UDP-N-acetylglucosamine + Palmitoyllipoteichoic acid (n=24), linked, unsubstituted <-> 24 UDP + Palmitoyllipoteichoic acid (n=24), linked, N-acetyl-D-glucosamine in the cytosol. palmitoyl-lipoteichoic acid synthesis (n=24), linked, N-acetylglucosamine substituted (EC 2.7.8.-), encoded by TSP02S_RS07505 and TSP02S_RS06770.
- H2O + gly-pro-L -> Glycine + L-Proline in the cytosol. methionyl aminopeptidase, encoded by TSP02S_RS08050 or (TSP02S_RS09350 and TSP02S_RS07170 and TSP02S_RS07035) or TSP02S_RS08590.
- Malonyl-acyl-carrierprotein- + 6-methyl-heptanoyl-ACP -> CO2 + ACP + 8-methyl-3-oxo-nonanoyl-ACP in the cytosol. 6-methyl-heptanoyl-ACP:malonyl-[acyl-carrier-protein] C-acyltransferase (decarboxylating) (EC 2.3.1.0), encoded by TSP02S_RS05340 and TSP02S_RS09460 and TSP02S_RS05405.
- NADPH + H+ + 8-methyl-3-oxo-nonanoyl-ACP <-> NADP + 8-methyl-3-hydroxy-nonanoyl-ACP in the cytosol. 8-methyl-3-oxo-nonanoyl-ACP:NADP+ oxidoreductase (EC 1.1.1.0), encoded by TSP02S_RS05375.
- 24 UDP-N-acetylglucosamine + Anteisopentadecanoyllipoteichoic acid (n=24), linked, unsubstituted <-> 24 UDP + Anteisopentadecanoyllipoteichoic acid (n=24), linked, N-acetyl-D-glucosamine in the cytosol. anteisopentadecanoyl-lipoteichoic acid synthesis (n=24), linked, N-acetylglucosamine substituted (EC 2.7.8.-), encoded by TSP02S_RS07505 and TSP02S_RS06770.
- ATP + H2CO3 + AIR -> ADP + Phosphate + H+ + 5'-Phosphoribosyl-4-carboxy-5-aminoimidazole in the cytosol. NCAIR synthetase and NCAIR mutase, encoded by TSP02S_RS02880.
- Acetyl-CoA + Carboxybiotin-carboxyl-carrier protein -> Malonyl-CoA + Holo-[carboxylase] in the cytosol. Acetyl-CoA:carbon-dioxide ligase (ADP-forming) (EC 6.4.1.2), encoded by TSP02S_RS00300.
- H+ + dATP + GMP <-> GDP + dADP in the cytosol. guanylate kinase (GMP:dATP), encoded by TSP02S_RS06165.
- -> RNA transcription in the cytosol. RNA transcription, encoded by TSP02S_RS04315 and TSP02S_RS08025 and TSP02S_RS00845 and TSP02S_RS01910 and TSP02S_RS08525 and TSP02S_RS01905 and TSP02S_RS09585 and TSP02S_RS07605 and TSP02S_RS01450.
- 2 H2O + Arabinan -> 3 L-Arabinose in the cytosol. alpha-N-arabinofuranosidase (EC 3.2.1.55), encoded by TSP02S_RS07230.
- H2O + Ala-Leu -> L-Alanine + L-Leucine in the cytosol. aminopeptidase (EC 3.4.13.18), encoded by TSP02S_RS08050 or (TSP02S_RS09350 and TSP02S_RS07170 and TSP02S_RS07035) or TSP02S_RS08590.
- -> Protein biosynthesis in the cytosol. Protein biosynthesis, encoded by TSP02S_RS03130 and TSP02S_RS08130 and TSP02S_RS07465 and TSP02S_RS08035 and TSP02S_RS06585 and TSP02S_RS03480 and TSP02S_RS00865 and TSP02S_RS08090 and TSP02S_RS01460 and TSP02S_RS04330 and TSP02S_RS08155 and TSP02S_RS08075 and TSP02S_RS08150 and TSP02S_RS08145 and TSP02S_RS08165 and TSP02S_RS08125 and TSP02S_RS02410 and TSP02S_RS09795 and TSP02S_RS08160 and TSP02S_RS08030 and TSP02S_RS08065 and TSP02S_RS00920 and TSP02S_RS08640 and TSP02S_RS00895 and TSP02S_RS08135 and TSP02S_RS04530 and TSP02S_RS00630 and TSP02S_RS00860 and TSP02S_RS08070 and TSP02S_RS02420 and TSP02S_RS00855 and TSP02S_RS08115 and TSP02S_RS06545 and TSP02S_RS02215 and TSP02S_RS08040 and TSP02S_RS03200 and TSP02S_RS05995 and TSP02S_RS07450 and TSP02S_RS08120 and TSP02S_RS07335 and TSP02S_RS01895 and TSP02S_RS08185 and TSP02S_RS09620 and TSP02S_RS03650 and TSP02S_RS06140 and TSP02S_RS01435 and TSP02S_RS01900 and TSP02S_RS07575 and TSP02S_RS01845 and TSP02S_RS06935 and TSP02S_RS04325 and TSP02S_RS07600 and TSP02S_RS09615 and TSP02S_RS02795 and TSP02S_RS08080 and TSP02S_RS06285 and TSP02S_RS01850 and TSP02S_RS00875 and TSP02S_RS08140 and TSP02S_RS07330 and TSP02S_RS08085 and TSP02S_RS07005 and TSP02S_RS08100 and TSP02S_RS08110 and TSP02S_RS07460 and TSP02S_RS08105 and TSP02S_RS01890 and TSP02S_RS04585 and TSP02S_RS09230 and TSP02S_RS02305 and TSP02S_RS08180 and TSP02S_RS08020 and TSP02S_RS08095 and TSP02S_RS09110.
- Malonyl-acyl-carrierprotein- + 12-methyl-tridecanoyl-ACP -> CO2 + ACP + 14-methyl-3-oxo-pentadecanoyl-ACP in the cytosol. 12-methyl-tridecanoyl-ACP:malonyl-[acyl-carrier-protein] C-acyltransferase (decarboxylating) (EC 2.3.1.0), encoded by TSP02S_RS05340 and TSP02S_RS09460 and TSP02S_RS05405.
- NADPH + H+ + 14-methyl-3-oxo-pentadecanoyl-ACP <-> NADP + 14-methyl-3-hydroxy-pentadecanoyl-ACP in the cytosol. 14-methyl-3-oxo-pentadecanoyl-ACP:NADP+ oxidoreductase (EC 1.1.1.0), encoded by TSP02S_RS05375.
- hexadecanoyl-acp + Malonyl-acyl-carrierprotein- -> CO2 + ACP + 3-Oxooctodecanoyl-ACP in the cytosol. 3-Oxooctodecanoyl-ACP:malonyl-[acyl-carrier-protein] C-acyltransferase (decarboxylating) (EC 2.3.1.0), encoded by TSP02S_RS05340 and TSP02S_RS09460 and TSP02S_RS05405.
- NADPH + H+ + 3-Oxooctodecanoyl-ACP <-> NADP + 3-Hydroxyoctodecanoyl-ACP in the cytosol. 3-Hydroxyoctodecanoyl-ACP:NADP+ oxidoreductase (EC 1.1.1.0), encoded by TSP02S_RS05375.
- 24 UDP-N-acetylglucosamine + Isopentadecanoyllipoteichoic acid (n=24), linked, unsubstituted <-> 24 UDP + Isopentadecanoyllipoteichoic acid (n=24), linked, N-acetyl-D-glucosamine in the cytosol. isopentadecanoyl-lipoteichoic acid synthesis (n=24), linked, N-acetylglucosamine substituted (EC 2.7.8.-), encoded by TSP02S_RS07505 and TSP02S_RS06770.
- H2O + 5-Hydroxyisourate -> CO2 + H+ + (R)-Allantoin in the cytosol. rxn04132, no gene assigned.
- D-mannose-6-phosphate <-> D-fructose-6-phosphate in the cytosol. D-mannose-6-phosphate aldose-ketose-isomerase (EC 5.3.1.8), encoded by TSP02S_RS03595.
- D-glucose-6-phosphate <-> D-fructose-6-phosphate in the cytosol. D-glucose-6-phosphate aldose-ketose-isomerase (EC 5.3.1.9), encoded by TSP02S_RS09785.
- ATP + DKH <-> ADP + H+ + DKHP in the cytosol. ATP:5-dehydro-2-deoxy-D-gluconate 6-phosphotransferase, encoded by TSP02S_RS02930 and TSP02S_RS02895.
- 24 UDP-N-acetylglucosamine + Isoheptadecanoyllipoteichoic acid (n=24), linked, unsubstituted <-> 24 UDP + Isoheptadecanoyllipoteichoic acid (n=24), linked, N-acetyl-D-glucosamine in the cytosol. isoheptadecanoyl-lipoteichoic acid synthesis (n=24), linked, N-acetylglucosamine substituted (EC 2.7.8.-), encoded by TSP02S_RS07505 and TSP02S_RS06770.
- H2O + alpha-Methyl-D-glucoside <-> D-Glucose + Methanol in the cytosol. beta-glucosidase (methyl-alpha-D-glucoside) (EC 3.2.1.21), encoded by TSP02S_RS00480 and TSP02S_RS09200.
- H2O + beta-Methylglucoside <-> D-Glucose + Methanol in the cytosol. beta-glucosidase (EC 3.2.1.21), encoded by TSP02S_RS00480 and TSP02S_RS09200.
- H2O + trdox + Peptide-L-methionine <-> trdrd + Peptide-L-methionine (R)-S-oxide in the cytosol. peptide-methionine:thioredoxin-disulfide S-oxidoreductase (EC 1.8.4.12), encoded by TSP02S_RS05930.
- H2O + Glycerone-phosphate -> Phosphate + Glycerone in the cytosol. Glycerone phosphate phosphohydrolase (alkaline optimum) (EC 3.1.3.1, 3.1.3.2), encoded by TSP02S_RS08760.
- H+ + Glycerol-3-phosphate + Palmitoyl-CoA -> CoA + 1-hexadecanoyl-sn-glycerol 3-phosphate in the cytosol. glycerol-3-phosphate: acyl-coa acyltransferase (16:0) (EC 2.3.1.15), encoded by TSP02S_RS06290 and TSP02S_RS10730 and TSP02S_RS02765 and TSP02S_RS04540.
- Palmitoyl-CoA + 1-hexadecanoyl-sn-glycerol 3-phosphate -> CoA + 1,2-dihexadecanoyl-sn-glycerol 3-phosphate in the cytosol. palmitoyl-1-acylglycerol-3-phosphate O-acyltransferase (EC 2.3.1.51), encoded by TSP02S_RS01550.
- 24 UDP-N-acetylglucosamine + Stearoyllipoteichoic acid (n=24), linked, unsubstituted <-> 24 UDP + Stearoyllipoteichoic acid (n=24), linked, N-acetyl-D-glucosamine in the cytosol. stearoyl-lipoteichoic acid synthesis (n=24), linked, N-acetylglucosamine substituted (EC 2.7.8.-), encoded by TSP02S_RS07505 and TSP02S_RS06770.
- NAD + Dihydrolipoamide <-> NADH + H+ + Lipoamide in the cytosol. Dihydrolipoamide:NAD+ oxidoreductase (EC 1.8.1.4), encoded by TSP02S_RS08955.
- 24 UDP-N-acetylglucosamine + Isohexadecanoyllipoteichoic acid (n=24), linked, unsubstituted <-> 24 UDP + Isohexadecanoyllipoteichoic acid (n=24), linked, N-acetyl-D-glucosamine in the cytosol. isohexadecanoyl-lipoteichoic acid synthesis (n=24), linked, N-acetylglucosamine substituted (EC 2.7.8.-), encoded by TSP02S_RS07505 and TSP02S_RS06770.
- H2O + cellobiose 6-phoshate -> D-Glucose + D-glucose-6-phosphate in the cytosol. 6-phospho-beta-D-glucosyl-(1->4)-D-glucose 6-phosphoglucohydrolase (EC 3.2.1.86), encoded by TSP02S_RS04385.
- H2O + 5-Hydroxyisourate -> CO2 + H+ + Allantoin in the cytosol. rxn04133, no gene assigned.
- Malonyl-acyl-carrierprotein- + 8-methyl-nonanoyl-ACP -> CO2 + ACP + 10-methyl-3-oxo-undecanoyl-ACP in the cytosol. 8-methyl-nonanoyl-ACP:malonyl-[acyl-carrier-protein] C-acyltransferase (decarboxylating) (EC 2.3.1.0), encoded by TSP02S_RS05340 and TSP02S_RS09460 and TSP02S_RS05405.
- NADPH + H+ + 10-methyl-3-oxo-undecanoyl-ACP <-> NADP + 10-methyl-3-hydroxy-undecanoyl-ACP in the cytosol. 10-methyl-3-oxo-undecanoyl-ACP:NADP+ oxidoreductase (EC 1.1.1.0), encoded by TSP02S_RS05375.
- 24 UDP-N-acetylglucosamine + Myristoyllipoteichoic acid (n=24), linked, unsubstituted <-> 24 UDP + Myristoyllipoteichoic acid (n=24), linked, N-acetyl-D-glucosamine in the cytosol. myristoyl-lipoteichoic acid synthesis (n=24), linked, N-acetylglucosamine substituted (EC 2.7.8.-), encoded by TSP02S_RS07505 and TSP02S_RS06770.
- H2O + Cystathionine -> NH3 + Pyruvate + Homocysteine in the cytosol. Cystathionine L-homocysteine-lyase (deaminating) (EC 4.4.1.8), encoded by TSP02S_RS02995.
- 24 UDP-N-acetylglucosamine + Isotetradecanoyllipoteichoic acid (n=24), linked, unsubstituted <-> 24 UDP + Isotetradecanoyllipoteichoic acid (n=24), linked, N-acetyl-D-glucosamine in the cytosol. isotetradecanoyl-lipoteichoic acid synthesis (n=24), linked, N-acetylglucosamine substituted (EC 2.7.8.-), encoded by TSP02S_RS07505 and TSP02S_RS06770.
- Malonyl-acyl-carrierprotein- + 10-methyl-undecanoyl-ACP -> CO2 + ACP + 12-methyl-3-oxo-tridecanoyl-ACP in the cytosol. 10-methyl-undecanoyl-ACP:malonyl-[acyl-carrier-protein] C-acyltransferase (decarboxylating) (EC 2.3.1.0), encoded by TSP02S_RS05340 and TSP02S_RS09460 and TSP02S_RS05405.
- NADPH + H+ + 12-methyl-3-oxo-tridecanoyl-ACP <-> NADP + 12-methyl-3-hydroxy-tridecanoyl-ACP in the cytosol. 12-methyl-3-oxo-tridecanoyl-ACP:NADP+ oxidoreductase (EC 1.1.1.0), encoded by TSP02S_RS05375.
- NAD + 4-Hydroxy-benzylalcohol -> NADH + H+ + p-Hydroxybenzaldehyde in the cytosol. 4-hydroxy-benzyl-alcohol dehydrogenase, no gene assigned.
- 2 H2O + 2 Tiglyl-CoA -> O2 + 2 2-Methylbutyryl-CoA in the cytosol. (S)-2-methylbutanoyl-CoA:oxygen 2,3-oxidoreductase (EC 1.3.99.2), no gene assigned.
- H2O + AIR -> 0.5 O2 + Phosphate + H+ + Glycolaldehyde + Toxopyrimidine in the cytosol. 4-amino-5-hydroxymethyl-2-methylpyrimidine synthetase, no gene assigned.
- NH3 + H2O2 + Glycolaldehyde -> H2O + O2 + Aminoethanol in the cytosol. Ethanolamine:oxygen oxidoreductase (deaminating) (EC 1.4.3.8), no gene assigned.
- 2-Oxoglutarate + H+ + Isochorismate -> CO2 + Pyruvate + SHCHC in the cytosol. menaquinone biosynthesis protein-related (EC 2.5.1.64, 4.1.1.71, 4.1.3.-), no gene assigned.
- H2O + NH3 + Acetylphosphate + trdox -> Phosphate + Glycine + H+ + trdrd in the cytosol. acetyl-phosphate ammonia:thioredoxin disulfide oxidoreductase(glycine-forming) (EC 1.21.4.2), no gene assigned.
- Isopentenyldiphosphate + all-trans-Heptaprenyl diphosphate -> PPi + H+ + Farnesylfarnesylgeraniol in the cytosol. rxn12008 (EC 2.5.1.-), no gene assigned.
- O2 + 2-Octaprenyl-6-methoxyphenol -> H2O + 2-Octaprenyl-6-methoxy-1,4-benzoquinone in the cytosol. 2-octaprenyl-6-methoxyphenol hydroxylase, no gene assigned.
- H+ + 5-Methylthioadenosine + L-Homoserine -> H2O + S-Adenosyl-L-methionine in the cytosol. S-Adenosyl-L-methionine hydrolase (EC 3.3.1.2), no gene assigned.
- 2 O2 + 2 H+ + CoproporphyrinogenIII -> 2 CO2 + 2 H2O2 + ProtoporphyrinogenIX in the cytosol. coproporphyrinogen oxidase, no gene assigned.
- 2 Phosphatidylglycerol dioctadecanoyl -> Glycerol + Stearoylcardiolipin (B. subtilis) in the cytosol. stearoyl-cardiolipin synthase, no gene assigned.
- O2 + 2 2-Octaprenylphenol -> 2 2-Octaprenyl-6-hydroxyphenol in the cytosol. 2-octaprenylphenol hydroxylase, no gene assigned.
- H2O + Adenosine 3-5-bisphosphate -> Phosphate + AMP in the cytosol. Adenosine 3',5'-bisphosphate 3'-phosphohydrolase (EC 3.1.3.7), no gene assigned.